SRR9206453.asm1 (Gibbons-Lab/2021_microbiome_course_data), a genome-scale metabolic model of an organism or community that the file does not name: subsystems with one or two reactions
The model file names no subsystems; reactions are grouped by the subsystem or pathway that their identifiers have in BiGG, VMH, KEGG or MetaCyc, so a group may be only a fragment of its pathway.

Alternate Carbon
- H+ + L-Lactaldehyde + NADPH <=> 1,3-Propanediol + NADP+ in the cytosol. 1,3-propanediol dehydrogenase, encoded by k141_23_53.

Pantothenate and CoA biosynthesis
- 2-Dehydropantoate <=> 3-Methyl-2-oxobutanoate + Formaldehyde in the cytosol. 2-dehydropantoate formaldehyde-lyase (3-methyl-2-oxobutanoate-forming) (EC 2.1.2.11, 4.1.2.12), encoded by k141_8_17.
- Beta-Alanine + ATP + (R)-Pantoate => AMP + H+ + (R)-Pantothenate + Diphosphate in the cytosol. Pantoate---beta-alanine ligase (EC 6.3.2.1), encoded by k141_31_13.

Urea cycle and metabolism of amino groups
- 4-Aminobutanal + H2O + NADP+ <=> 4-Aminobutanoate + 2 H+ + NADPH in the cytosol. 4-Aminobutyraldehyde:NAD+ oxidoreductase (EC 1.2.1.3), no gene assigned.

Transport of unknown mechanism
- 4-Aminobenzoate [cytosol] <=> 4-Aminobenzoate [extracellular space]. 4 Aminobenzoate mitochondrial transport via diffusion, no gene assigned.
- Isobutanol [cytosol] => Isobutanol [extracellular space]. IBTOLt, no gene assigned.

PHB byosynthesis
- Acetoacetyl-CoA + H+ + NADPH <=> (R)-3-Hydroxybutyryl-CoA + NADP+ in the cytosol. Acetoacetyl CoA reductase (EC 1.1.1.36), encoded by k141_39_57.

Aminosugars metabolism
- N-Acetyl-D-glucosamine 6-phosphate <=> N-Acetyl-D-glucosamine 1-phosphate in the cytosol. Phosphoacetylglucosamine mutase (EC 5.4.2.3), no gene assigned.

Alternate Carbon, Butanediol Metabolism
- R Acetoin + CoA + NAD+ => Acetaldehyde + Acetyl-CoA + H+ + NADH in the cytosol. Acetoin dehydrogenase, encoded by k141_57_172.

Amino acid metabolism: Cysteine and Methionine metabolism
- O Acetyl L homoserine + Hydrogen sulfide => Acetate + L-Homocysteine + H+ in the cytosol. O-aceytlhomoserine thiol lyase, encoded by k141_57_126.

IMP Biosynthesis
- 5-amino-1-(5-phospho-D-ribosyl)imidazole + CO2 <=> 5-amino-1-(5-phospho-D-ribosyl)imidazole-4-carboxylate + H+ in the cytosol. Phosphoribosylaminoimidazole carboxylase (EC 4.1.1.21), encoded by k141_13_13 or k141_13_14 or (k141_13_13 and k141_13_14).

Glycerolipid metabolism
- D-Glyceraldehyde + H+ + NADPH <=> Glycerol + NADP+ in the cytosol. Alcohol dehydrogenase  glycerol  NADP (EC 1.1.1.2, 1.1.1.21, 1.1.1.372, 1.1.1.72), encoded by k141_0_54 or k141_36_212 or k141_36_96.

Ubiquinone Biosynthesis
- 2-Demethylmenaquinone 8 + S-Adenosyl-L-methionine + H+ => S-Adenosyl-L-homocysteine + Menaquinol 8 in the cytosol. S-adenosylmethione:2-demthylmenaquinone methyltransferase (menaquinone 8), encoded by k141_36_404.

beta-Alanine metabolism
- L-Carnosine + H2O => Beta-Alanine + L-Histidine in the cytosol. Nalpha-(beta-alanyl)-L-histidine hydrolase IR, encoded by k141_11_13 or k141_57_20 or k141_57_233.
- Beta-Alanine + Pyruvate <=> L-Alanine + Malonate semialdehyde in the cytosol. B alanine pyruvate aminotransferase (EC 2.6.1.18), no gene assigned.

Cofactor and Prosthetic Group Biosynthesis, Pantothenate and CoA Biosynthesis
- ATP + H+ + Pantetheine 4'-phosphate => Dephospho-CoA + Diphosphate in the cytosol. ATP:pantetheine-4'-phosphate adenylyltransferase (EC 2.7.7.3), encoded by k141_43_573.

Urea cycle/amino group metabolism
- L-Arginine + H2O => Ornithine + Urea in the cytosol. Arginase (EC 3.5.3.1), encoded by k141_0_148.

Cell Envelope Biosynthesis, Cellulose Metabolism
- Cellobiose + H2O => 2 D-Glucose in the periplasm. Beta glucosidase  periplasmic, encoded by k141_43_255.

ROS Detoxification
- 2 Hydrogen peroxide => 2 H2O + O2 in the cytosol. Catalase (EC 1.11.1.21, 1.11.1.6), encoded by k141_11_23 or k141_36_415.
- 2 H+ + 2 Superoxide anion => Hydrogen peroxide + O2 in the cytosol. Superoxide dismutase (EC 1.15.1.1), encoded by k141_43_436.

Other Amino Acid Metabolism
- Choline + NAD+ => Betaine aldehyde + H+ + NADH in the cytosol. Choline dehydrogenase (EC 1.1.1.1), encoded by k141_0_54 or k141_36_212.

Other function
- Choline + FAD => Betaine aldehyde + FADH2 in the cytosol. Choline dehydrogenase  FAD dependent (EC 1.1.99.1), encoded by k141_36_212.

Membrane bioenergetics
- 2 H+ [cytosol] + Menaquinol 7 [cytosol] + 0.5 O2 [cytosol] => H2O [cytosol] + 2 H+ [extracellular space] + Menaquinone 7 [cytosol]. Menaquinol oxidase  71 protons, encoded by k141_0_112 or (k141_0_112 and k141_0_113).

Energy Metabolism
- FADH2 + Menaquinone 8 => FAD + Menaquinol 8 in the cytosol. Menaquinone:FAD oxidoreductase, encoded by k141_33_155 or (k141_33_155 and k141_33_156).
- Hydrogen [cytosol] + 2 H+ [cytosol] + Menaquinone 8 [cytosol] => 2 H+ [extracellular space] + Menaquinol 8 [cytosol]. Hydrogenase (menaquinone8: 2 protons), encoded by k141_9_55.

Cholesterol metabolism
- Farnesyl diphosphate + Isopentenyl diphosphate => Geranylgeranyl diphosphate + Diphosphate in the cytosol. Farnesyltranstransferase (EC 2.5.1.29), encoded by k141_36_297 or k141_43_117 or k141_50_46.

Alternate Carbon, Ascorbate and Aldarate Metabolism
- D-Glucuronate + H2O + NAD+ <=> D-Glucarate + 2 H+ + NADH in the cytosol. Glucoronate dehydrogenase, no gene assigned.

Glucan Metabolism
- Beta-1,3/1,4-glucan (Barley, n=4, Glc beta1->3,4 Glc) + 3 H2O => 4 D-Glucose in the cytosol. Glucan hydrolysis by beta-1,4- and beta-1,3 glucosidase, encoded by k141_43_255 or k141_58_68.
- Beta-1,3/1,4-glucan (Barley, n=6, Glc beta1->3,4 Glc) + 5 H2O => 6 D-Glucose in the cytosol. Glucan hydrolysis by beta-1,4- and beta-1,3 glucosidase, encoded by k141_43_255 or k141_58_68.

Putative Transporters
- 4-Aminobutanoate [cytosol] + L-Glutamate [extracellular space] <=> 4-Aminobutanoate [extracellular space] + L-Glutamate [cytosol]. 4-aminobutyrate/glutamate antiport, encoded by k141_43_487.

Glyoxylate Metabolism
- Glyoxylate + H+ + NADH => Glycolate + NAD+ in the cytosol. Glycolate dehydrogenase (NAD) (EC 1.1.1.26, 1.1.1.29, 1.1.1.79), encoded by k141_33_55.

Photorespiration/Glyoxylate Degredation
- Glyoxylate + H+ + NADH + Ammonium => Glycine + H2O + NAD+ in the cytosol. Gylcine dehydrogenase (deamidating), encoded by k141_57_229.

Glutathione metabolism
- 2 Reduced glutathione + Hydrogen peroxide => Oxidized glutathione + 2 H2O in the cytosol. Glutathione peridoxase (EC 1.11.1.9), encoded by k141_43_121 or k141_57_153.

Teichoic acid biosynthesis
- All trans Hexaprenyl diphosphate + Isopentenyl diphosphate => All-trans-Heptaprenyl diphosphate + Diphosphate in the cytosol. Trans-hexaprenyltranstransferase (EC 2.5.1.-), encoded by k141_36_297.

Sulfite metabolism
- Mercaptopyruvate + Sulfite => Pyruvate + Thiosulfate in the cytosol. 3-Mercaptopyruvate:Cyanide Sulfurtransferase, no gene assigned.

Citrate cycle (TCA cycle)
- Isocitrate + NAD+ <=> 2-Oxoglutarate + CO2 + NADH in the cytosol. Isocitrate dehydrogenase (NAD) (EC 1.1.1.286, 1.1.1.41), encoded by k141_20_28.

Fatty acid elongation
- Acetyl-CoA + 20 H+ + 7 Malonyl CoA + 14 NADPH => 7 CO2 + 8 CoA + 6 H2O + Hexadecanoate (n-C16:0) + 14 NADP+ in the cytosol. B-ketoacyl synthetase (palmitate, n-C16:0) (EC 2.3.1.41, 2.3.1.85), encoded by (k141_17_22 and k141_43_497) or (k141_17_22 and k141_31_83 and k141_39_57) or (k141_17_22 and k141_31_83 and k141_36_402 and k141_39_57 and k141_43_497).

Laminarine Metabolism
- H2O + Laminaribiose => 2 D-Glucose in the cytosol. Laminaribiase, encoded by k141_43_255 or k141_58_68.

Lysine metabolism
- L-Lysine <=> D-Lysine in the cytosol. Lysine racemase (EC 5.1.1.5, 5.1.1.9), encoded by k141_58_40.

Mannan Metabolism
- H2O + Mannotriose (beta-1,4) => D-Mannose + Mannobiose (beta-1,4) in the cytosol. Mannase, encoded by k141_52_17.
- H2O + Mannobiose (beta-1,4) => 2 D-Mannose in the cytosol. Mannase, encoded by k141_52_17.

Cofactor and Prosthetic Group Biosynthesis, Terpenoid backbone biosynthesis
- 2-C-methyl-D-erythritol 4-phosphate + CTP + H+ => 4-(cytidine 5'-diphospho)-2-C-methyl-D-erythritol + Diphosphate in the cytosol. 2-C-methyl-D-erythritol 4-phosphate cytidylyltransferase, encoded by k141_31_20.

Inositol phosphate metabolism
- D-Glucose 6-phosphate => 1D-myo-Inositol 1-phosphate in the cytosol. Myo Inositol 1 phosphate synthase (EC 5.5.1.4), no gene assigned.

Cofactor biosynthesis: Folate biosynthesis
- 2 H+ + 5,10-Methylenetetrahydrofolate + NADPH => 5-Methyltetrahydrofolate + NADP+ in the cytosol. 5, 10 methylenetetrahydrofolate reductase NADPH (EC 1.5.1.20), encoded by k141_43_659 or k141_43_660.

Other
- H+ + Ammonia <=> Ammonium in the cytosol. Ammomnium proton dissociation, spontaneous (no gene).

Biomass and maintenance functions
- ATP + H2O => ADP + H+ + Phosphate in the cytosol. Nucleoside-triphosphatase (ATP) (EC 3.6.1.15, 3.6.1.3, 3.6.1.5, 3.6.1.8, 3.6.3.1, 3.6.3.10, 3.6.3.11, 3.6.3.12, 3.6.3.14, 3.6.3.15, 3.6.3.16, 3.6.3.17, 3.6.3.18, 3.6.3.19, 3.6.3.2, 3.6.3.20, 3.6.3.21, 3.6.3.22, 3.6.3.23, 3.6.3.24, 3.6.3.25, 3.6.3.26, 3.6.3.27, 3.6.3.28, 3.6.3.29, 3.6.3.3, 3.6.3.30, 3.6.3.31, 3.6.3.32, 3.6.3.33, 3.6.3.34, 3.6.3.35, 3.6.3.36, 3.6.3.37, 3.6.3.38, 3.6.3.39, 3.6.3.4, 3.6.3.40, 3.6.3.41, 3.6.3.42, 3.6.3.43, 3.6.3.44, 3.6.3.46, 3.6.3.47, 3.6.3.48, 3.6.3.49, 3.6.3.5, 3.6.3.50, 3.6.3.51, 3.6.3.52, 3.6.3.53, 3.6.3.54, 3.6.3.6, 3.6.3.7, 3.6.3.8, 3.6.3.9, 3.6.4.1, 3.6.4.10, 3.6.4.11, 3.6.4.12, 3.6.4.13, 3.6.4.2, 3.6.4.3, 3.6.4.4, 3.6.4.5, 3.6.4.6, 3.6.4.7, 3.6.4.8, 3.6.4.9), encoded by k141_33_209 or k141_43_144.
- ATP + H2O => ADP + H+ + Phosphate in the cytosol. ATP maintenance requirement (EC 3.6.1.15, 3.6.1.3, 3.6.1.5), no gene assigned.

Nitrite metabolism
- Nitrate + Reduced thioredoxin => H2O + Nitrite + Oxidized thioredoxin in the cytosol. NTRARz, encoded by k141_43_121.

Ubiquinone and other terpenoid-quinone biosynthesis
- All-trans-Heptaprenyl diphosphate + Isopentenyl diphosphate => All-trans-Octaprenyl diphosphate + Diphosphate in the cytosol. R05611, no gene assigned.

Vitamin B6 metabolism
- 2-Oxoglutarate + Pyridoxamine 5'-phosphate => D-Glutamate + Pyridoxal 5'-phosphate in the cytosol. P52O, no gene assigned.

Gluconeogenesis
- H+ + Lipoamide + Pyruvate => S-Acetyldihydrolipoamide + CO2 in the cytosol. Pyruvate dehydrogenase (lipoamide) (EC 1.2.4.1), encoded by k141_57_172.
- S-Acetyldihydrolipoamide + CoA <=> Acetyl-CoA + Dihydrolipoamide in the cytosol. Pyruvate dehydrogenase (dihydrolipoamide) reversible (EC 2.3.1.12, 2.3.1.168), no gene assigned.

Aromatic Compounds Degradation, Phenylacetyl CoA Catabolom
- H2O + Phenethylamine + Pyrroloquinoline-quinone => Ammonium + Phenylacetaldehyde + Reduced pyrroloquinoline-quinone in the periplasm. Phenethylamine pqq  oxidoreductase  deaminating, no gene assigned.

Vitamins and Cofactor Biosynthesis
- D-4'-Phosphopantothenate + CTP + L-Cysteine => N-((R)-4-Phosphopantothenoyl)-L-cysteine + CDP + H+ + Phosphate in the cytosol. Phosphopantothenate-cysteine ligase (EC 6.3.2.5), encoded by k141_43_393.

CoA Biosynthesis
- D-4'-Phosphopantothenate + ATP + L-Cysteine => N-((R)-4-Phosphopantothenoyl)-L-cysteine + AMP + H+ + Diphosphate in the cytosol. 4'-Phosphopantothenate:L-cysteine ligase (EC 6.3.2.5), encoded by k141_43_393.

Translation
- Alpha-D-Ribose 5-phosphate + Uracil => H2O + Pseudouridine 5 phosphate in the cytosol. Pseudouridylate synthase, encoded by k141_43_16.

PEP-dependent transporter
- Phosphoenolpyruvate [cytosol] + D-Sorbitol [extracellular space] => Pyruvate [cytosol] + D-Sorbitol 6-phosphate [cytosol]. D-sorbitol transport via PEP:Pyr PTS, encoded by k141_39_62.

Glycogen and sucrose metabolism
- D-Fructose 6-phosphate + UDPglucose => H+ + Sucrose 6-phosphate + UDP in the cytosol. Sucrose phosphate synthase (EC 2.4.1.14), encoded by k141_43_149.

Thiamine metabolism
- ATP + Thiamin => AMP + H+ + Thiamine diphosphate in the cytosol. Thiamine diphosphokinase (EC 2.7.6.2), no gene assigned.

Tryptophan metabolism
- 2-Oxoglutarate + L-Tryptophan <=> L-Glutamate + Indolepyruvate in the cytosol. Tryptophan transaminase (EC 2.6.1.27), encoded by k141_0_124 or k141_33_30.

Aminosugar metabolism
- H2O + UDP-N-acetyl-D-glucosamine <=> N-Acetyl-D-mannosamine + H+ + UDP in the cytosol. UDP-N-acetyl-D-glucosamine 2-epimerase (Hydrolysis) (EC 3.2.1.183, 5.1.3.14, 5.1.3.7), encoded by k141_36_335 or k141_43_51.
- UDP-N-acetyl-D-glucosamine <=> UDP-N-acetyl-D-galactosamine in the cytosol. UDP-N-acetylglucosamine 4-epimerase (EC 5.1.3.2, 5.1.3.7), encoded by k141_36_69 or k141_43_51.

Peptidoglycan Metabolism
- Undecaprenyl-diphospho-N-acetylmuramoyl-L-alanyl-gamma-D-glutamyl-L-lysyl-D-alanyl-D-alanine + UDP-N-acetyl-D-glucosamine => H+ + Undecaprenyl-diphospho-N-acetylmuramoyl-(N-acetylglucosamine)-L-alanyl-gamma-D-glutamyl-L-lysyl-D-alanyl-D-alanine + UDP in the cytosol. UDP-N-acetylglucosamine-N-acetylmuramyl-(pentapeptide)pyrophosphoryl-undecaprenol N-acetylglucosamine transferase (EC 2.4.1.227), encoded by k141_36_278.